AGORA2 Staphylococcus epidermidis VCU081: genome-scale metabolic model of Staphylococcus epidermidis VCU081 (version 2.01)
AGORA2 reconstructs the metabolism of human-associated microbes: drafts from KBase/ModelSEED refined with the DEMETER pipeline (Heinken et al. 2023, PMID 36658342).

The model has 1655 reactions, 1572 metabolites and 1134 genes. Metabolites by compartment: cytosol 1399, extracellular space 173.

Subsystems (reactions, genes):
- Exchange/demand reaction: 191, 121
- Glycerophospholipid metabolism: 178, 70
- Transport, extracellular: 167, 137
- Fatty acid synthesis: 120, 13
- Cell wall biosynthesis: 77, 51
- Nucleotide interconversion: 69, 50
- Valine, leucine, and isoleucine metabolism: 37, 32
- Arginine and proline metabolism: 34, 50
- Xenobiotics metabolism: 32, 32
- Glycolysis/gluconeogenesis: 31, 55
- Folate metabolism: 29, 28
- Pyruvate metabolism: 29, 48
- Ubiquinone and other terpenoid-quinone biosynthesis: 25, 12
- Methionine and cysteine metabolism: 24, 32
- Pyrimidine synthesis: 23, 15
- Fatty acid oxidation: 22, 16
- Glycine, serine, alanine, and threonine metabolism: 22, 30
- Pentose phosphate pathway: 21, 32
- Citric acid cycle: 20, 29
- Peptide metabolism: 18, 4
- Reactions with no subsystem: 18, 27
- Flavonoid, isoflavonoid, and polyphenol metabolism: 17, 16
- Miscellaneous: 15, 29
- Tryptophan metabolism: 14, 21
- Fructose and mannose metabolism: 14, 26
- Lysine metabolism: 13, 19
- Pyrimidine catabolism: 13, 14
- Purine catabolism: 13, 15
- Histidine metabolism: 13, 19
- Phenylalanine metabolism: 13, 14
- Thiamine metabolism: 13, 25
- CoA synthesis: 12, 15
- Vitamin B2 metabolism: 12, 14
- NAD metabolism: 12, 11
- Vitamin B12 metabolism: 11, 7
- Aminosugar metabolism: 11, 17
- Purine synthesis: 11, 13
- Alanine and aspartate metabolism: 11, 9
- Propanoate metabolism: 10, 17
- Glutathione metabolism: 10, 11
- Glutamate metabolism: 10, 13
- Biotin metabolism: 10, 12
- Terpenoid backbone biosynthesis: 10, 9
- Heme synthesis: 10, 10
- Pentose and glucuronate interconversions: 9, 12
- Beta-alanine metabolism: 9, 16
- Urea cycle: 9, 12
- Sulfur metabolism: 8, 16
- Vitamin B6 metabolism: 7, 9
- Tyrosine metabolism: 7, 14
- Squalene and cholesterol synthesis: 7, 17
- Glyoxylate and dicarboxylate metabolism: 6, 12
- Galactose metabolism: 6, 11
- Inositol phosphate metabolism: 6, 5
- Butanoate metabolism: 5, 9
- Starch and sucrose metabolism: 5, 5
- Drug metabolism: 4, 3
- Nucleotide salvage pathway: 4, 7
- Sphingolipid metabolism: 4, 5
- Phenylpropanoid biosynthesis: 4, 2
- Nucleotide sugar metabolism: 4, 7
- Cholesterol metabolism: 4, 4
- O-glycan degradation: 4, 1
- Vitamin A metabolism: 4, 8
- Selenoamino acid metabolism: 4, 7
- Unassigned: 4, 7
- Methane metabolism: 3, 3
- Tetrahydrobiopterin metabolism: 3, 3
- Bile acid metabolism: 3, 6
- Fatty acid biosynthesis: 3, 3
- Naphthalene degradation: 3, 1
- ROS detoxification: 3, 7
- Polycyclic aromatic hydrocarbon degradation: 2, 1
- Benzoate degradation: 2, 2
- Zeatin biosynthesis: 2, 2
- D-Arginine and D-ornithine metabolism: 2, 1
- Toluene degradation: 2, 4
- Aminobenzoate degradation: 2, 4
- N-glycan degradation: 2, 1
- Atrazine degradation: 2, 3
- C5-branched dibasic acid metabolism: 2, 4
- Oxidative phosphorylation: 2, 6
- tRNA Charging: 2, 3
- Geraniol degradation: 2, 5
- Bile acid synthesis: 2, 6
- Taurine and hypotaurine metabolism: 2, 3
- Histone phosphorylation: 2, 4
- Limonene and pinene degradation: 2, 2
- Nitrogen metabolism: 2, 1
- Isoquinoline alkaloid biosynthesis: 2, 3
- Others: 2, 4
- Plant polysaccharide degradation: 1, 1
- Indole alkaloid biosynthesis: 1, 1
- Steroid metabolism: 1, 3
- Nicotine degradation: 1, 1
- Arachidonic acid metabolism: 1, 2
- Ubiquinone synthesis: 1, 1
- Biosynthesis of siderophore group nonribosomal peptides: 1, 1
- Lipopolysaccharide biosynthesis: 1, 2
- Cyanoamino acid metabolism: 1, 4
- Lipoate metabolism: 1, 1